OVCAR_5_Zielinski_2017_core (PhysiCelldFBA/dfba_sbml_models): Exchange and demand reactions
Organism: Homo sapiens
35 reactions.

Boundary reactions, extracellular space, leaves the system: L-Alanine; L-Arginine; Citrate; CO2; L-Glutamate; Glycine; L-Lactate; Ornithine; L-Proline; Urea; L-Malate.

Boundary reactions, extracellular space, both ways: L-Asparagine; Choline; Chloride; H+; H2O; potassium; Sodium; Ammonium; Phosphate.

Boundary reactions, extracellular space, enters the system: L-Aspartate; D-Glucose; L-Glutamine; L-Isoleucine; L-Leucine; L-Lysine; O2; L-Phenylalanine; L-Serine; L-Threonine; L-Tryptophan; L-Tyrosine; L-Valine.

Boundary reactions, cytosol, enters the system: Guanidinoacetate; Tyr-194 of apo-glycogenin protein (primer for glycogen synthesis).